AGORA2 Bacillus cereus 03BB108: Galactose metabolism
Organism: Bacillus cereus 03BB108
7 reactions and 19 genes.

1. 2-dehydro-3-deoxy-6-phosphogalactonate aldolase (DDPGALA), EC 4.1.2.21
   2-Dehydro-3-deoxy-D-galactonate 6-phosphate ⇌ Glyceraldehyde 3-phosphate + Pyruvate  (cytosol)
   Genes: WP_000532258.1 or WP_000608724.1 or WP_000358063.1 or AK40_RS25035

2. Galactose-1-Phosphate Uridylyltransferase (GALT), EC 2.7.7.10, 2.7.7.64
   D-galactopyranose 1-phosphate + proton + UTP ⇌ Diphosphate + UDP-D-galactose(2-)  (cytosol)
   Genes: AK40_RS25835

3. UDPglucose 4-Epimerase (UDPG4E), EC 5.1.3.2
   UDPglucose ⇌ UDP-D-galactose(2-)  (cytosol)
   Genes: WP_000723139.1 or WP_001994963.1 or WP_000279909.1 or AK40_RS30605 or AK40_RS24410 or AK40_RS23385 or AK40_RS23400 or WP_033680842.1

4. UTP-Glucose-1-Phosphate Uridylyltransferase (GALU), EC 2.7.7.9
   D-Glucose 1-phosphate + proton + UTP ⇌ Diphosphate + UDPglucose  (cytosol)
   Genes: WP_001994980.1 or WP_000832654.1 or AK40_RS21680 or AK40_RS23440

5. 3-Ketolactose galactohydrolase (KLGH)
   3-Ketolactose + Water ⇌ 3-Keto-beta-D-galactose + beta D-glucose  (cytosol)
   Genes: AK40_RS26295

6. b-galactosidase (LACZ), EC 3.2.1.23
   Water + Lactose → D-Galactose + D-glucose  (cytosol)
   Genes: AK40_RS26295 or AK40_RS26295

7. 1,4-Lactone hydroxyacylhydrolase (LHAH)
   1,4-Lactone + Water ⇌ 4-Hydroxyacid + proton  (cytosol)
   Genes: WP_001254063.1